Rectum.out.p_ctg.gfa.seq.fa.len.circular.fa.090 (ParkinsonLab/ChickenGIT_modeling): UDP-N-acetylmuramoyl-pentapeptide biosynthesis II (lysine-containing)
Organism: an organism or community that the file does not name
10 reactions and 9 genes.

- L-Glutamate <-> D-Glutamate in the cytosol. glutamate racemase (EC 5.1.1.3), encoded by Rectum_out_p_ctg_gfa_seq_fa_len_circular_6989_6249.
- ATP + D-Glutamate + UDP-N-acetylmuramoyl-L-alanine -> Phosphate + H+ + ADP + UDP-N-acetylmuramoyl-L-alanyl-D-glutamate in the cytosol. UDP-N-acetylmuramoyl-L-alanine:D-glutamate ligase(ADP-forming) (EC 6.3.2.9), encoded by Rectum_out_p_ctg_gfa_seq_fa_len_circular_975973_977346.
- ATP + L-Lysine + UDP-N-acetylmuramoyl-L-alanyl-D-glutamate -> Phosphate + H+ + ADP + UDP-N-acetylmuramoyl-L-alanyl-D-glutamyl-L-lysine in the cytosol. UDP-N-acetylmuramoyl-L-alanyl-D-glutamate:L-lysine gamma-ligase (ADP-forming) (EC 6.3.2.7), encoded by Rectum_out_p_ctg_gfa_seq_fa_len_circular_84948_83509.
- ATP + Ala-Ala + UDP-N-acetylmuramoyl-L-alanyl-D-glutamyl-L-lysine -> Phosphate + H+ + ADP + UDP-N-acetylmuramoyl-L-alanyl-D-glutamyl-L-lysyl-D-alanyl-D-alanine in the cytosol. UDP-N-acetylmuramoyl-L-alanyl-D-glutamyl-L-lysine:alanyl-D-alanine ligase (ADP-forming) (EC 6.3.2.10), encoded by Rectum_out_p_ctg_gfa_seq_fa_len_circular_190046_188874.
- Phosphoenolpyruvate + UDP-N-acetylglucosamine -> Phosphate + UDP-N-acetylglucosamine enolpyruvate in the cytosol. Phosphoenolpyruvate:UDP-N-acetyl-D-glucosamine 1-carboxyvinyl-transferase (EC 2.5.1.7), encoded by Rectum_out_p_ctg_gfa_seq_fa_len_circular_204262_205515 or Rectum_out_p_ctg_gfa_seq_fa_len_circular_52756_51533.
- H+ + NADH + UDP-N-acetylglucosamine enolpyruvate -> NAD + UDP-MurNAc in the cytosol. UDP-N-acetylmuramate:NADP+ oxidoreductase (EC 1.3.1.98, 1.1.1.158), encoded by Rectum_out_p_ctg_gfa_seq_fa_len_circular_1088138_1087173.
- ATP + L-Alanine + UDP-MurNAc -> Phosphate + H+ + ADP + UDP-N-acetylmuramoyl-L-alanine in the cytosol. UDP-N-acetylmuramate:L-alanine ligase (ADP-forming) (EC 6.3.2.8), encoded by Rectum_out_p_ctg_gfa_seq_fa_len_circular_1304210_1305562.
- H+ + NADPH + UDP-N-acetylglucosamine enolpyruvate -> NADP + UDP-MurNAc in the cytosol. UDP-N-acetylmuramate:NADP+ oxidoreductase (EC 1.3.1.98, 1.1.1.158), encoded by Rectum_out_p_ctg_gfa_seq_fa_len_circular_1088138_1087173.
- ATP + 2 D-Alanine -> Phosphate + H+ + ADP + Ala-Ala in the cytosol. D-AlanineD-Alanine ligase (ADP-forming) (EC 6.3.2.4), encoded by Rectum_out_p_ctg_gfa_seq_fa_len_circular_188689_187634.
- ATP + Ala-Ala + UDP-N-acetylmuramoyl-L-alanyl-D-gamma-glutamyl-meso-2-6-diaminopimelate -> Phosphate + H+ + ADP + UDP-N-acetylmuramoyl-L-alanyl-D-glutamyl-6-carboxy-L-lysyl-D-alanyl- D-alanine in the cytosol. UDP-N-acetylmuramoyl-L-alanyl-D-glutamyl-meso-2,6-diaminoheptanedioate:D-alanyl-D-alanine ligase(ADP-forming) (EC 6.3.2.10), encoded by Rectum_out_p_ctg_gfa_seq_fa_len_circular_190046_188874.

Genes: Rectum_out_p_ctg_gfa_seq_fa_len_circular_6989_6249, Rectum_out_p_ctg_gfa_seq_fa_len_circular_204262_205515, Rectum_out_p_ctg_gfa_seq_fa_len_circular_52756_51533, Rectum_out_p_ctg_gfa_seq_fa_len_circular_188689_187634, Rectum_out_p_ctg_gfa_seq_fa_len_circular_975973_977346, Rectum_out_p_ctg_gfa_seq_fa_len_circular_84948_83509, Rectum_out_p_ctg_gfa_seq_fa_len_circular_1088138_1087173, Rectum_out_p_ctg_gfa_seq_fa_len_circular_1304210_1305562, Rectum_out_p_ctg_gfa_seq_fa_len_circular_190046_188874